iCN718 strain model 470.2912: TCA cycle
Organism: Acinetobacter baumannii strain 470.2912
11 reactions and 17 genes.

1. Citrate synthase (CS), EC 2.3.3.1, 2.3.3.16, 2.3.3.3
   Acetyl-CoA + H2O + Oxaloacetate → Citrate + CoA + H+  (cytosol)
   Genes: ABAYE0773

2. Aconitate hydratase (ACONT), EC 4.2.1.3
   Citrate ⇌ Isocitrate  (cytosol)
   Genes: ABAYE1432 or ABAYE3228 or ABAYE3791

3. Isocitrate dehydrogenase (NADP) (ICDHyr), EC 1.1.1.42
   Isocitrate + NADP+ → 2-Oxoglutarate + CO2 + NADPH  (cytosol)
   Genes: ABAYE0980 or ABAYE0982

4. Oxoglutarate dehydrogenase (lipoamide) (AKGDa), EC 1.2.4.2
   2-Oxoglutarate + H+ + Lipoamide C8H15NOS2 → CO2 + S Succinyldihydrolipoamide C12H20NO4S2  (cytosol)
   Genes: ABAYE0780

5. Oxoglutarate dehydrogenase (dihydrolipoamide S-succinyltransferase) (AKGDb), EC 2.3.1.61
   CoA + S Succinyldihydrolipoamide C12H20NO4S2 → Dihydrolipoamide C8H17NOS2 + Succinyl-CoA  (cytosol)
   Genes: ABAYE0781

6. Succinyl-CoA synthetase (ADP-forming) (SUCOAS), EC 6.2.1.5
   ATP C10H12N5O13P3 + CoA + Succinate ⇌ ADP C10H12N5O10P2 + Phosphate + Succinyl-CoA  (cytosol)
   Genes: ABAYE0783 and ABAYE0784

7. Succinate dehydrogenase (SUCD1), EC 1.3.5.1
   FAD + Succinate → FADH2 + Fumarate  (cytosol)
   Genes: ABAYE0774 and ABAYE0775 and ABAYE0776 and sdhB

8. Fumarate reductase (FRD2)
   Fumarate + Menaquinol 8 → Menaquinone 8 + Succinate  (cytosol)
   Genes: ABAYE0774 and ABAYE0775 and ABAYE0776 and sdhB

9. Fumarate reductase (FRD3), EC 1.3.99.1
   2-Demethylmenaquinol 8 + Fumarate → 2-Demethylmenaquinone 8 + Succinate  (cytosol)
   Genes: ABAYE0774 and ABAYE0775 and ABAYE0776 and sdhB

10. Fumarase (FUM), EC 4.2.1.2
   Fumarate + H2O ⇌ L-Malate  (cytosol)
   Genes: ABAYE1563 or ABAYE3284

11. Malate dehydrogenase (MDH), EC 1.1.1.299, 1.1.1.37
   L-Malate + NAD+ ⇌ H+ + NADH + Oxaloacetate  (cytosol)
   Genes: ABAYE0465

Genes: ABAYE0773, ABAYE1432, ABAYE3228, ABAYE3791, ABAYE0980, ABAYE0982, ABAYE0780, ABAYE0781, ABAYE0783, ABAYE0784, ABAYE0774, ABAYE0775, ABAYE0776, sdhB, ABAYE1563, ABAYE3284, ABAYE0465